blankName (saracardoso/Metabolic_Models): Vitamin B12 metabolism
Organism: Homo sapiens
3 reactions and 2 genes.

reaction | equation | compartment | EC | gene rule | PMID
MAR08613 | 2 aquacob(III)alamin + NADH -> 2 cob(II)alamin + H+ + 2 H2O + NAD+ | cytosol | - | - | -
MAR08615 | cob(II)alamin + NADH <-> cob(I)alamin + H+ + NAD+ | mitochondria | 2.5.1.17 | MMAB or MMAA | -
MAR08616 | ATP + cob(I)alamin + H+ <-> cobamide-coenzyme + triphosphate | mitochondria | 2.5.1.17 | MMAB or MMAA | -

Genes: MMAB, MMAA